Fatty acid biosynthesis in Clostridioides difficile 630
Subsystem of 272563.120 (emmamglass/PATHGENN), a genome-scale metabolic model of Clostridioides difficile 630. It holds 32 reactions and 16 genes.
The model file names no subsystems; reactions are grouped by the subsystem or pathway that their identifiers have in BiGG, VMH, KEGG or MetaCyc, so a group may be only a fragment of its pathway.
Identifiers like cdf:CD630_11820 are KEGG genes, often of other species, which seem to stand in for this genome's matching genes.

- R-3-hydroxypalmitoyl-acyl-carrierprotein- + NADP + 2 H+ <-> 3-oxohexadecanoyl-acp + NADPH in the cytosol. (3R)-3-Hydroxypalmitoyl-[acyl-carrier-protein]:NADP+ oxidoreductase (EC 1.1.1.100, 2.3.1.85, 2.3.1.86), encoded by cdf:CD630_11820 or dwd:DSCW_59070 or cdf:CD630_25770 or bhy:BHWA1_00910.
- Myristoyl-ACP + Malonyl-acyl-carrierprotein- <-> CO2 + 3-oxohexadecanoyl-acp + ACP in the cytosol. 3-oxoacyl-[acyl-carrier-protein] synthase (EC 2.3.1.179, 2.3.1.180, 2.3.1.41), encoded by cdf:CD630_11840.
- Malonyl-acyl-carrierprotein- + Butyryl-ACP <-> CO2 + 3-Oxohexanoyl-[acp] + ACP in the cytosol. 3-oxo-hexanoyl-[acyl-carrier protein] synthase (EC 2.3.1.179, 2.3.1.180, 2.3.1.41), encoded by cdf:CD630_11840.
- D-3-Hydroxyhexanoyl-[acp] + NADP <-> 3-Oxohexanoyl-[acp] + NADPH in the cytosol. 3-Hydroxyhexanoyl-[Acyl-Carrier Protein] Reductase (EC 1.1.1.100, 2.3.1.85, 2.3.1.86), encoded by cdf:CD630_11820 or dwd:DSCW_59070 or cdf:CD630_25770 or bhy:BHWA1_00910.
- Octanoyl-ACP + Malonyl-acyl-carrierprotein- <-> CO2 + 3-oxodecanoyl-acp + ACP in the cytosol. 3-oxo-decanoyl-[acyl-carrier protein] synthase (EC 2.3.1.179, 2.3.1.180, 2.3.1.41), encoded by cdf:CD630_11840.
- (R)-3-Hydroxydecanoyl-[acyl-carrier protein] + NADP <-> 3-oxodecanoyl-acp + NADPH + H+ in the cytosol. (3R)-3-Hydroxydecanoyl-[acyl-carrier-protein]:NADP+ oxidoreductase (EC 1.1.1.100, 2.3.1.85, 2.3.1.86), encoded by cdf:CD630_11820 or dwd:DSCW_59070 or cdf:CD630_25770 or bhy:BHWA1_00910.
- Dodecanoyl-ACP + Malonyl-acyl-carrierprotein- <-> CO2 + 3-oxotetradecanoyl-acp + ACP in the cytosol. Beta-Ketoacyl-Acp Synthetase (EC 2.3.1.179, 2.3.1.180, 2.3.1.41), encoded by cdf:CD630_11840.
- HMA + NADP <-> 3-oxotetradecanoyl-acp + NADPH in the cytosol. 3-Oxo-Meristoyl-[Acyl-Carrier Protein] Reductase (EC 1.1.1.100, 2.3.1.85, 2.3.1.86), encoded by cdf:CD630_11820 or dwd:DSCW_59070 or cdf:CD630_25770 or bhy:BHWA1_00910.
- H+ + Hexanoyl-ACP + Malonyl-acyl-carrierprotein- <-> CO2 + 3-oxooctanoyl-acp + ACP in the cytosol. 3-oxo-octanoyl-[acyl-carrier protein] synthase (EC 2.3.1.179, 2.3.1.180, 2.3.1.41), encoded by cdf:CD630_11840.
- (R)-3-Hydroxyoctanoyl-[acyl-carrier protein] + NADP <-> 3-oxooctanoyl-acp + NADPH + H+ in the cytosol. (3R)-3-Hydroxyoctanoyl-[acyl-carrier-protein]:NADP+ oxidoreductase (EC 1.1.1.100, 2.3.1.85, 2.3.1.86), encoded by cdf:CD630_11820 or dwd:DSCW_59070 or cdf:CD630_25770 or bhy:BHWA1_00910.
- Acetyl-ACP + Malonyl-acyl-carrierprotein- <-> CO2 + Acetoacetyl-ACP + ACP in the cytosol. Acetoacetyl-[Acyl-Carrier Protein] Synthase (EC 2.3.1.179, 2.3.1.180, 2.3.1.41), encoded by cdf:CD630_11840.
- (R)-3-Hydroxybutanoyl-[acyl-carrier protein] + NADP <-> Acetoacetyl-ACP + NADPH in the cytosol. (3R)-3-Hydroxybutanoyl-[acyl-carrier protein]:NADP+ oxidoreductase (EC 1.1.1.100, 2.3.1.85, 2.3.1.86), encoded by cdf:CD630_11820 or dwd:DSCW_59070 or cdf:CD630_25770 or bhy:BHWA1_00910.
- Decanoyl-ACP + Malonyl-acyl-carrierprotein- <-> CO2 + 3-oxododecanoyl-acp + ACP in the cytosol. 3-oxo-dodecanoyl-[acyl-carrier protein] synthase (EC 2.3.1.179, 2.3.1.180, 2.3.1.41), encoded by cdf:CD630_11840.
- D-3-Hydroxydodecanoyl-[acp] + NADP <-> 3-oxododecanoyl-acp + NADPH in the cytosol. 3-Oxo-Dodecanoyl-[Acyl-Carrier Protein] Reductase (EC 1.1.1.100, 2.3.1.85, 2.3.1.86), encoded by cdf:CD630_11820 or dwd:DSCW_59070 or cdf:CD630_25770 or bhy:BHWA1_00910.
- H+ + hexadecanoyl-acp + Malonyl-acyl-carrierprotein- <-> 3-Oxostearoyl-[acp] + CO2 + ACP in the cytosol. 3-Oxoacyl-[Acyl-Carrier-Protein] Synthase Homolog (EC 2.3.1.-, 2.3.1.179, 2.3.1.41), encoded by cdf:CD630_11840.
- H+ + Malonyl-CoA + ACP <-> CoA + Malonyl-acyl-carrierprotein- in the cytosol. FabD (EC 2.3.1.39, 2.3.1.85, 2.3.1.86), encoded by cdf:CD630_11810.
- ATP + CoA + Palmitate -> PPi + AMP + H+ + Palmitoyl-CoA in the cytosol. Acyl-Coenzyme A Ligase (EC 6.2.1.3), encoded by csr:Cspa_c50310 or bgm:CAL15_20670 or cdy:F3K33_18190 or ipo:Ilyop_2170.
- ATP + Acetyl-CoA + H2CO3 -> Malonyl-CoA + ADP + Phosphate + H+ in the cytosol. ACCOACr (EC 6.4.1.2), encoded by cdf:CD630_19390 or cdf:CD630_19360 or cdf:CD630_19380 or cdf:CD630_19370.
- Butyryl-ACP + NAD <-> But-2-enoyl-[acyl-carrier protein] + NADH + 2 H+ in the cytosol. 2enoyl-acp reductase (c4:0) (EC 1.3.1.9, 2.3.1.86), encoded by cdf:CD630_11800.
- (R)-3-Hydroxybutanoyl-[acyl-carrier protein] <-> H2O + But-2-enoyl-[acyl-carrier protein] in the cytosol. Crotonoyl-[Acyl-Carrier-Protein] Hydratase (EC 4.2.1.58), encoded by cdf:CD630_01280.
- NAD + Myristoyl-ACP <-> (2E)-Tetradecenoyl-[acp] + NADH + 2 H+ in the cytosol. C-acyltransferase(decarboxylating, oxoacyl- and enoyl-reducing) (EC 1.3.1.9, 2.3.1.86), encoded by cdf:CD630_11800.
- HMA <-> H2O + (2E)-Tetradecenoyl-[acp] in the cytosol. Fatty-Acid Synthase (EC 2.3.1.85, 2.3.1.86, 4.2.1.59), encoded by cdf:CD630_01280.
- Dodecanoyl-ACP + NAD <-> (2E)-Dodecenoyl-[acp] + NADH + 2 H+ in the cytosol. Trans Dodec-2-Enoyl-[Acp] Reductase (EC 1.3.1.9, 2.3.1.86), encoded by cdf:CD630_11800.
- D-3-Hydroxydodecanoyl-[acp] <-> H2O + (2E)-Dodecenoyl-[acp] in the cytosol. Fatty-Acid Synthase (EC 2.3.1.85, 2.3.1.86, 4.2.1.58), encoded by cdf:CD630_01280.
- hexadecanoyl-acp + NAD <-> (2E)-Hexadecenoyl-[acp] + NADH + H+ in the cytosol. 2enoyl-acp reductase (c16:0) (EC 1.3.1.9, 2.3.1.86), encoded by cdf:CD630_11800.
- 2 H+ + R-3-hydroxypalmitoyl-acyl-carrierprotein- <-> H2O + (2E)-Hexadecenoyl-[acp] in the cytosol. Fatty-Acid Synthase (EC 2.3.1.85, 2.3.1.86, 4.2.1.61), encoded by cdf:CD630_01280.
- Octanoyl-ACP + NAD <-> (2E)-Octenoyl-[acp] + NADH + H+ in the cytosol. Trans Oct-2-Enoyl-[Acp] Reductase (EC 1.3.1.9, 2.3.1.86), encoded by cdf:CD630_11800.
- (R)-3-Hydroxyoctanoyl-[acyl-carrier protein] <-> H2O + (2E)-Octenoyl-[acp] in the cytosol. Fatty-Acid Synthase (EC 2.3.1.85, 2.3.1.86, 4.2.1.58), encoded by cdf:CD630_01280.
- Decanoyl-ACP + NAD <-> (2E)-Decenoyl-[acp] + NADH + 2 H+ in the cytosol. 2enoyl-acp reductase (c10:0) (EC 1.3.1.9, 2.3.1.86), encoded by cdf:CD630_11800.
- (R)-3-Hydroxydecanoyl-[acyl-carrier protein] <-> H2O + H+ + (2E)-Decenoyl-[acp] in the cytosol. Fatty-Acid Synthase (EC 2.3.1.85, 2.3.1.86, 4.2.1.58), encoded by cdf:CD630_01280.
- Hexanoyl-ACP + NAD <-> (2E)-Hexenoyl-[acp] + NADH + H+ in the cytosol. Trans Hex-2-Enoyl-[Acp]-Reductase (EC 1.3.1.9, 2.3.1.86), encoded by cdf:CD630_11800.
- D-3-Hydroxyhexanoyl-[acp] <-> H2O + (2E)-Hexenoyl-[acp] in the cytosol. Fatty-Acid Synthase (EC 2.3.1.85, 2.3.1.86, 4.2.1.58), encoded by cdf:CD630_01280.

Genes: cdf:CD630_11820, dwd:DSCW_59070, cdf:CD630_25770, bhy:BHWA1_00910, csr:Cspa_c50310, bgm:CAL15_20670, cdy:F3K33_18190, ipo:Ilyop_2170, cdf:CD630_19390, cdf:CD630_19360, cdf:CD630_19380, cdf:CD630_19370, cdf:CD630_11800, cdf:CD630_11840, cdf:CD630_11810, cdf:CD630_01280